Carbon metabolism - Clavibacter capsici
KEGG pathway ccap01200
Organism: Clavibacter capsici (Prokaryotes > Bacteria > Actinomycetota > Clavibacter)
Projected from a reference pathway through KEGG orthologs, so not all of it need apply to this organism.
Class: Pathway map

Carbon metabolism is the most basic aspect of life. This map presents an overall view of central carbon metabolism, where the number of carbons is shown for each compound denoted by a circle, excluding a cofactor (CoA, CoM, THF, or THMPT) that is replaced by an asterisk. The map contains carbon utilization pathways of glycolysis (map00010), pentose phosphate pathway (map00030), and citrate cycle (map00020), and six known carbon fixation pathways (map00710 and map00720) as well as some pathways of methane metabolism (map00680). The six carbon fixation pathways are: (1) reductive pentose phosphate cycle (Calvin cycle) in plants and cyanobacteria that perform oxygenic photosynthesis, (2) reductive citrate cycle in photosynthetic green sulfur bacteria and some chemolithoautotrophs, (3) 3-hydroxypropionate bi-cycle in photosynthetic green nonsulfur bacteria, two variants of 4-hydroxybutyrate pathways in Crenarchaeota called (4) hydroxypropionate-hydroxybutyrate cycle and (5) dicarboxylate-hydroxybutyrate cycle, and (6) reductive acetyl-CoA pathway in methanogenic bacteria.

Pentose phosphate pathway (Pentose phosphate cycle) (module M00004, complete in this genome)
1. beta-D-Glucose 6-phosphate => D-Glucono-1,5-lactone 6-phosphate. beta-D-Glucose 6-phosphate + NADP+ <=> D-Glucono-1,5-lactone 6-phosphate + NADPH + H+ (R02736, EC 1.1.1.363, 1.1.1.49). Catalysed by glucose-6-phosphate 1-dehydrogenase: AES38_04935, AES38_07235, AES38_08405. Alternatively: beta-D-Glucose 6-phosphate + NAD+ <=> D-Glucono-1,5-lactone 6-phosphate + NADH + H+ (R10907, EC 1.1.1.363). Catalysed by glucose-6-phosphate 1-dehydrogenase: AES38_04935, AES38_07235, AES38_08405.
2. D-Glucono-1,5-lactone 6-phosphate => 6-Phospho-D-gluconate. D-Glucono-1,5-lactone 6-phosphate + H2O <=> 6-Phospho-D-gluconate (R02035, EC 3.1.1.31). Catalysed by 6-phosphogluconolactonase: AES38_08415.
3. 6-Phospho-D-gluconate => D-Ribulose 5-phosphate. 6-Phospho-D-gluconate + NADP+ <=> D-Ribulose 5-phosphate + CO2 + NADPH + H+ (R01528, EC 1.1.1.44). Catalysed by 6-phosphogluconate dehydrogenase: AES38_00015, AES38_11085. Alternatively: 6-Phospho-D-gluconate + NAD+ <=> D-Ribulose 5-phosphate + CO2 + NADH + H+ (R10221, EC 1.1.1.343). Catalysed by 6-phosphogluconate dehydrogenase: AES38_00015, AES38_11085.
4. D-Ribulose 5-phosphate <=> D-Xylulose 5-phosphate (R01529, EC 5.1.3.1). Catalysed by ribulose-phosphate 3-epimerase: AES38_08590.
5. From the product of step 3: D-Ribulose 5-phosphate <=> D-Ribose 5-phosphate. D-Ribose 5-phosphate <=> D-Ribulose 5-phosphate (R01056, EC 5.3.1.6). Catalysed by ribose 5-phosphate isomerase B: AES38_03470, AES38_06925.
6. D-Ribose 5-phosphate + D-Xylulose 5-phosphate <=> Sedoheptulose 7-phosphate + D-Glyceraldehyde 3-phosphate. Sedoheptulose 7-phosphate + D-Glyceraldehyde 3-phosphate <=> D-Ribose 5-phosphate + D-Xylulose 5-phosphate (R01641, EC 2.2.1.1). Catalysed by transketolase: AES38_08390.
7. Sedoheptulose 7-phosphate + D-Glyceraldehyde 3-phosphate <=> D-Erythrose 4-phosphate + D-Fructose 6-phosphate (R08575, EC 2.2.1.2). Catalysed by transaldolase: AES38_08395.
8. D-Erythrose 4-phosphate + D-Xylulose 5-phosphate <=> D-Fructose 6-phosphate + D-Glyceraldehyde 3-phosphate. D-Fructose 6-phosphate + D-Glyceraldehyde 3-phosphate <=> D-Erythrose 4-phosphate + D-Xylulose 5-phosphate (R01067, EC 2.2.1.1). Catalysed by transketolase: AES38_08390.
9. D-Fructose 6-phosphate <=> alpha-D-Glucose 6-phosphate. alpha-D-Glucose 6-phosphate <=> D-Fructose 6-phosphate (R13199, EC 5.3.1.9). Catalysed by glucose-6-phosphate isomerase: AES38_08400.
10. alpha-D-Glucose 6-phosphate <=> beta-D-Glucose 6-phosphate (R02739, EC 5.3.1.9). Catalysed by glucose-6-phosphate isomerase: AES38_08400.

Glycolysis (Embden-Meyerhof pathway), glucose => pyruvate (module M00001, complete in this genome)
1. alpha-D-Glucose => alpha-D-Glucose 6-phosphate. ATP + alpha-D-Glucose <=> ADP + alpha-D-Glucose 6-phosphate (R01786, EC 2.7.1.2). Catalysed by glucokinase: AES38_10440; glucokinase: AES38_09130. Alternatively: Polyphosphate + alpha-D-Glucose <=> Polyphosphate + alpha-D-Glucose 6-phosphate (R02189, EC 2.7.1.63). Catalysed by polyphosphate glucokinase: AES38_07855, AES38_14405.
2. alpha-D-Glucose 6-phosphate <=> D-Fructose 6-phosphate. Reaction R13199 (AES38_08400), as in step 9 of module M00004.
3. D-Fructose 6-phosphate => D-Fructose 1,6-bisphosphate. ATP + D-Fructose 6-phosphate <=> ADP + D-Fructose 1,6-bisphosphate (R00756, EC 2.7.1.11). Catalysed by ATP-dependent phosphofructokinase / diphosphate-dependent phosphofructokinase: AES38_02470.
4. D-Fructose 1,6-bisphosphate <=> Glycerone phosphate + D-Glyceraldehyde 3-phosphate (R01068, EC 4.1.2.13). Catalysed by fructose-bisphosphate aldolase, class II: AES38_10845.
5. Glycerone phosphate <=> D-Glyceraldehyde 3-phosphate. D-Glyceraldehyde 3-phosphate <=> Glycerone phosphate (R01015, EC 5.3.1.1). Catalysed by triosephosphate isomerase (TIM): AES38_03465, AES38_08430.
6. D-Glyceraldehyde 3-phosphate <=> 3-Phospho-D-glyceroyl phosphate. D-Glyceraldehyde 3-phosphate + Orthophosphate + NAD+ <=> 3-Phospho-D-glyceroyl phosphate + NADH + H+ (R01061, EC 1.2.1.12). Catalysed by glyceraldehyde 3-phosphate dehydrogenase (phosphorylating): AES38_08440.
7. 3-Phospho-D-glyceroyl phosphate <=> 3-Phospho-D-glycerate. ATP + 3-Phospho-D-glycerate <=> ADP + 3-Phospho-D-glyceroyl phosphate (R01512, EC 2.7.2.3). Catalysed by phosphoglycerate kinase: pgk (AES38_08435).
8. 3-Phospho-D-glycerate <=> 2-Phospho-D-glycerate. 2-Phospho-D-glycerate <=> 3-Phospho-D-glycerate (R01518, EC 5.4.2.11). Catalysed by 2,3-bisphosphoglycerate-dependent phosphoglycerate mutase: AES38_12030; 2,3-bisphosphoglycerate-dependent phosphoglycerate mutase: AES38_08275, AES38_13185.
9. 2-Phospho-D-glycerate <=> Phosphoenolpyruvate. 2-Phospho-D-glycerate <=> Phosphoenolpyruvate + H2O (R00658, EC 4.2.1.11). Catalysed by enolase 1/2/3: eno (AES38_11040).
10. Phosphoenolpyruvate => Pyruvate. ATP + Pyruvate <=> ADP + Phosphoenolpyruvate (R00200, EC 2.7.1.40). Catalysed by pyruvate kinase: AES38_08515.

Citrate cycle (TCA cycle, Krebs cycle) (module M00009, complete in this genome)
1. Acetyl-CoA + Oxaloacetate <=> Citrate. Citrate + CoA <=> Acetyl-CoA + H2O + Oxaloacetate (R00351, EC 2.3.3.1, 2.3.3.5). Catalysed by citrate synthase: AES38_10605; 2-methylcitrate synthase: AES38_11490.
2. Citrate => Isocitrate. Citrate <=> cis-Aconitate + H2O (R01325, EC 4.2.1.3). Catalysed by aconitate hydratase A / 2-methylisocitrate dehydratase: acnA (AES38_07995). Then: Isocitrate <=> cis-Aconitate + H2O (R01900, EC 4.2.1.3). Catalysed by aconitate hydratase A / 2-methylisocitrate dehydratase: acnA. Alternatively: Citrate <=> Isocitrate (R01324, EC 4.2.1.3). Catalysed by aconitate hydratase A / 2-methylisocitrate dehydratase: acnA.
3. Isocitrate => 2-Oxoglutarate. Isocitrate + NADP+ <=> Oxalosuccinate + NADPH + H+ (R01899, EC 1.1.1.42). Catalysed by isocitrate dehydrogenase: AES38_12235. Then: Oxalosuccinate <=> 2-Oxoglutarate + CO2 (R00268, EC 1.1.1.42). Catalysed by isocitrate dehydrogenase: AES38_12235. Alternatively: Isocitrate + NADP+ <=> 2-Oxoglutarate + CO2 + NADPH + H+ (R00267, EC 1.1.1.42). Catalysed by isocitrate dehydrogenase: AES38_12235.
4. 2-Oxoglutarate + Enzyme N6-(lipoyl)lysine => [Dihydrolipoyllysine-residue succinyltransferase] S-succinyldihydrolipoyllysine. 2-Oxoglutarate + Thiamin diphosphate <=> 3-Carboxy-1-hydroxypropyl-ThPP + CO2 (R00621, EC 1.2.4.2). Catalysed by multifunctional 2-oxoglutarate metabolism enzyme: kgd (AES38_06230). Then: 3-Carboxy-1-hydroxypropyl-ThPP + Enzyme N6-(lipoyl)lysine <=> [Dihydrolipoyllysine-residue succinyltransferase] S-succinyldihydrolipoyllysine + Thiamin diphosphate (R03316, EC 1.2.4.2). Catalysed by multifunctional 2-oxoglutarate metabolism enzyme: kgd. Alternatively: 2-Oxoglutarate + Enzyme N6-(lipoyl)lysine <=> [Dihydrolipoyllysine-residue succinyltransferase] S-succinyldihydrolipoyllysine + CO2 (R01700, EC 1.2.4.2). Catalysed by multifunctional 2-oxoglutarate metabolism enzyme: kgd.
5. [Dihydrolipoyllysine-residue succinyltransferase] S-succinyldihydrolipoyllysine => Succinyl-CoA + Enzyme N6-(dihydrolipoyl)lysine. Succinyl-CoA + Enzyme N6-(dihydrolipoyl)lysine <=> CoA + [Dihydrolipoyllysine-residue succinyltransferase] S-succinyldihydrolipoyllysine (R02570, EC 2.3.1.61). Catalysed by multifunctional 2-oxoglutarate metabolism enzyme: kgd.
6. Enzyme N6-(dihydrolipoyl)lysine => Enzyme N6-(lipoyl)lysine. Enzyme N6-(dihydrolipoyl)lysine + NAD+ <=> Enzyme N6-(lipoyl)lysine + NADH + H+ (R07618, EC 1.8.1.4). Catalysed by dihydrolipoyl dehydrogenase: AES38_07910.
7. Succinyl-CoA <=> Succinate. ATP + Succinate + CoA <=> ADP + Orthophosphate + Succinyl-CoA (R00405, EC 6.2.1.5). Catalysed by succinyl-CoA synthetase alpha subunit: AES38_12300; succinyl-CoA synthetase beta subunit: AES38_12305.
8. Succinate <=> Fumarate. Quinone + Succinate <=> Hydroquinone + Fumarate (R02164, EC 1.3.5.1). Catalysed by succinate dehydrogenase flavoprotein subunit: AES38_04385; succinate dehydrogenase iron-sulfur subunit: AES38_04380; succinate dehydrogenase cytochrome b subunit: AES38_04395; succinate dehydrogenase membrane anchor subunit: AES38_04390.
9. Fumarate <=> (S)-Malate. (S)-Malate <=> Fumarate + H2O (R01082, EC 4.2.1.2). Catalysed by fumarate hydratase, class II: aspA (AES38_10880).
10. (S)-Malate => Oxaloacetate. (S)-Malate + Quinone <=> Oxaloacetate + Hydroquinone (R00361, EC 1.1.5.4). Catalysed by malate dehydrogenase (quinone): AES38_04070.

Methylcitrate cycle (module M00982, complete in this genome)
1. Oxaloacetate + Propanoyl-CoA <=> 2-Methylcitrate. 2-Methylcitrate + CoA <=> Propanoyl-CoA + Oxaloacetate + H2O (R00931, EC 2.3.3.5). Catalysed by 2-methylcitrate synthase: AES38_11490.
2. 2-Methylcitrate => 2-Methyl-trans-aconitate. Reaction R11263. No gene is listed for this step.
3. 2-Methyl-trans-aconitate => (Z)-But-2-ene-1,2,3-tricarboxylate. Reaction R11264. No gene is listed for this step.
- Alternative to steps 2-3: 2-Methylcitrate => (Z)-But-2-ene-1,2,3-tricarboxylate. 2-Methylcitrate <=> (Z)-But-2-ene-1,2,3-tricarboxylate + H2O (R04424, EC 4.2.1.79). Catalysed by 2-methylcitrate dehydratase: AES38_11530.
4. (Z)-But-2-ene-1,2,3-tricarboxylate <=> (2S,3R)-3-Hydroxybutane-1,2,3-tricarboxylate. (2S,3R)-3-Hydroxybutane-1,2,3-tricarboxylate <=> (Z)-But-2-ene-1,2,3-tricarboxylate + H2O (R04425, EC 4.2.1.99). Catalysed by aconitate hydratase A / 2-methylisocitrate dehydratase: acnA.
5. (2S,3R)-3-Hydroxybutane-1,2,3-tricarboxylate <=> Succinate. (2S,3R)-3-Hydroxybutane-1,2,3-tricarboxylate <=> Pyruvate + Succinate (R00409, EC 4.1.3.30). Catalysed by methylisocitrate lyase: AES38_11525.
6. Succinate <=> Fumarate. Reaction R02164 (AES38_04385, AES38_04380, AES38_04395, AES38_04390), as in step 8 of module M00009.
7. Fumarate <=> (S)-Malate. Reaction R01082 (aspA), as in step 9 of module M00009.
8. (S)-Malate => Oxaloacetate. Reaction R00361 (AES38_04070), as in step 10 of module M00009.

Formaldehyde assimilation, ribulose monophosphate pathway (module M00345, complete in this genome)
1. D-Ribulose 5-phosphate + Formaldehyde <=> D-arabino-Hex-3-ulose 6-phosphate (R05338, EC 4.1.2.43). Catalysed by 3-hexulose-6-phosphate synthase: AES38_05195.
2. D-arabino-Hex-3-ulose 6-phosphate <=> D-Fructose 6-phosphate (R05339, EC 5.3.1.27). Catalysed by 6-phospho-3-hexuloisomerase: AES38_05200.
3. D-Fructose 6-phosphate => D-Fructose 1,6-bisphosphate. Reaction R00756 (AES38_02470), as in step 3 of module M00001.
4. D-Fructose 1,6-bisphosphate <=> D-Glyceraldehyde 3-phosphate. Reaction R01068 (AES38_10845), as in step 4 of module M00001.

Glycine cleavage system (module M00621, complete in this genome)
1. Glycine + Lipoylprotein <=> [Protein]-S8-aminomethyldihydrolipoyllysine + CO2 (R03425, EC 1.4.4.2). Catalysed by glycine cleavage system P protein (glycine dehydrogenase): AES38_10725.
2. [Protein]-S8-aminomethyldihydrolipoyllysine + Tetrahydrofolate <=> Dihydrolipoylprotein + 5,10-Methylenetetrahydrofolate + Ammonia (R04125, EC 2.1.2.10). Catalysed by glycine cleavage system T protein (aminomethyltransferase): AES38_10735.
3. Dihydrolipoylprotein => Lipoylprotein. Dihydrolipoylprotein + NAD+ <=> Lipoylprotein + NADH + H+ (R03815, EC 1.8.1.4). Catalysed by dihydrolipoyl dehydrogenase: AES38_07910.
4. From the substrate of step 2: Glycine + Tetrahydrofolate => Ammonia + 5,10-Methylenetetrahydrofolate. Glycine + Tetrahydrofolate + NAD+ <=> 5,10-Methylenetetrahydrofolate + Ammonia + CO2 + NADH + H+ (R01221, EC 1.4.1.27). Catalysed by glycine cleavage system P protein (glycine dehydrogenase): AES38_10725; dihydrolipoyl dehydrogenase: AES38_07910; glycine cleavage system T protein (aminomethyltransferase): AES38_10735; glycine cleavage system H protein: AES38_10730.

Serine biosynthesis, glycerate-3P => serine (module M00020, complete in this genome)
1. 3-Phospho-D-glycerate => 3-Phosphonooxypyruvate. 3-Phospho-D-glycerate + NAD+ <=> 3-Phosphonooxypyruvate + NADH + H+ (R01513, EC 1.1.1.95). Catalysed by D-3-phosphoglycerate dehydrogenase / 2-oxoglutarate reductase: AES38_05070.
2. 3-Phosphonooxypyruvate => O-Phospho-L-serine. O-Phospho-L-serine + 2-Oxoglutarate <=> 3-Phosphonooxypyruvate + L-Glutamate (R04173, EC 2.6.1.52). Catalysed by phosphoserine aminotransferase: AES38_11895.
3. O-Phospho-L-serine => L-Serine. O-Phospho-L-serine + H2O <=> L-Serine + Orthophosphate (R00582, EC 3.1.3.3). Catalysed by phosphoserine phosphatase: AES38_08320.

Cysteine biosynthesis, serine => cysteine (module M00021, complete in this genome)
1. L-Serine => O-Acetyl-L-serine. L-Serine + Acetyl-CoA <=> O-Acetyl-L-serine + CoA (R00586, EC 2.3.1.30). Catalysed by serine O-acetyltransferase: AES38_02775.
2. O-Acetyl-L-serine + Hydrogen sulfide => L-Cysteine. O-Acetyl-L-serine + Hydrogen sulfide <=> L-Cysteine + Acetate (R00897, EC 2.5.1.47). Catalysed by cysteine synthase: AES38_02770.

Phosphate acetyltransferase-acetate kinase pathway, acetyl-CoA => acetate (module M00579, complete in this genome)
1. Acetyl-CoA <=> Acetyl phosphate. Acetyl-CoA + Orthophosphate <=> CoA + Acetyl phosphate (R00230, EC 2.3.1.8). Catalysed by phosphate acetyltransferase: AES38_04025.
2. Acetyl phosphate <=> Acetate. ATP + Acetate <=> ADP + Acetyl phosphate (R00315, EC 2.7.2.1). Catalysed by acetate kinase: AES38_04030.

Reductive pentose phosphate cycle (Calvin cycle) (module M00165, partly present)
1. CO2 + D-Ribulose 1,5-bisphosphate => 3-Phospho-D-glycerate. Reaction R00024. No gene is listed for this step.
2. 3-Phospho-D-glycerate <=> 3-Phospho-D-glyceroyl phosphate. Reaction R01512 (pgk), as in step 7 of module M00001.
3. 3-Phospho-D-glyceroyl phosphate <=> D-Glyceraldehyde 3-phosphate. Reaction R01061 (AES38_08440), as in step 6 of module M00001.
4. D-Glyceraldehyde 3-phosphate <=> Glycerone phosphate. Reaction R01015 (AES38_03465, AES38_08430), as in step 5 of module M00001.
5. D-Glyceraldehyde 3-phosphate + Glycerone phosphate <=> D-Fructose 1,6-bisphosphate. Reaction R01068 (AES38_10845), as in step 4 of module M00001.
6. D-Fructose 1,6-bisphosphate => D-Fructose 6-phosphate. D-Fructose 1,6-bisphosphate + H2O <=> D-Fructose 6-phosphate + Orthophosphate (R00762, EC 3.1.3.11). Catalysed by fructose-1,6-bisphosphatase II: glpX (AES38_13245).
7. D-Fructose 6-phosphate + D-Glyceraldehyde 3-phosphate <=> D-Erythrose 4-phosphate + D-Xylulose 5-phosphate. Reaction R01067 (AES38_08390), as in step 8 of module M00004.
8. D-Erythrose 4-phosphate + Glycerone phosphate => Sedoheptulose 1,7-bisphosphate. Sedoheptulose 1,7-bisphosphate <=> Glycerone phosphate + D-Erythrose 4-phosphate (R01829, EC 4.1.2.13). Catalysed by fructose-bisphosphate aldolase, class II: AES38_10845.
9. From the product of step 7: D-Erythrose 4-phosphate + D-Fructose 6-phosphate <=> Sedoheptulose 7-phosphate + D-Glyceraldehyde 3-phosphate. Reaction R08575 (AES38_08395), as in step 7 of module M00004.
10. From the product of step 8: Sedoheptulose 1,7-bisphosphate => Sedoheptulose 7-phosphate. Reaction R01845. No gene is listed for this step.
11. Sedoheptulose 7-phosphate + D-Glyceraldehyde 3-phosphate <=> D-Ribose 5-phosphate + D-Xylulose 5-phosphate. Reaction R01641 (AES38_08390), as in step 6 of module M00004.
12. D-Ribose 5-phosphate <=> D-Ribulose 5-phosphate. Reaction R01056 (AES38_03470, AES38_06925), as in step 5 of module M00004.
13. From the product of step 11: D-Xylulose 5-phosphate <=> D-Ribulose 5-phosphate. Reaction R01529 (AES38_08590), as in step 4 of module M00004.
14. D-Ribulose 5-phosphate => D-Ribulose 1,5-bisphosphate. Reaction R01523. No gene is listed for this step.

Further reactions
- Acetyl-CoA => Malonyl-CoA. ATP + Acetyl-CoA + HCO3- <=> ADP + Orthophosphate + Malonyl-CoA (R00742, EC 6.4.1.2). Catalysed by acetyl-CoA/propionyl-CoA/long-chain acyl-CoA carboxylase, biotin carboxylase, biotin carboxyl carrier protein: AES38_04500.
- Propanoyl-CoA => (S)-Methylmalonyl-CoA. ATP + Propanoyl-CoA + HCO3- <=> ADP + Orthophosphate + (S)-Methylmalonyl-CoA (R01859, EC 6.4.1.3). Catalysed by acetyl-CoA/propionyl-CoA/long-chain acyl-CoA carboxylase, biotin carboxylase, biotin carboxyl carrier protein: AES38_04500; propionyl-CoA/long-chain acyl-CoA carboxylase carboxyl transferase subunit: AES38_04540.
- Phosphoenolpyruvate => Oxaloacetate. Orthophosphate + Oxaloacetate <=> H2O + Phosphoenolpyruvate + CO2 (R00345, EC 4.1.1.31). Catalysed by phosphoenolpyruvate carboxylase: AES38_01450.
- Pyruvate => Oxaloacetate. ATP + Pyruvate + HCO3- <=> ADP + Orthophosphate + Oxaloacetate (R00344, EC 6.4.1.1). Catalysed by pyruvate carboxylase: AES38_09150.
- Hydrogen peroxide => Oxygen. 2 Hydrogen peroxide <=> Oxygen + 2 H2O (R00009, EC 1.11.1.6). Catalysed by catalase: AES38_03155, AES38_12835.
- Glycine => L-Serine. 5,10-Methylenetetrahydrofolate + Glycine + H2O <=> Tetrahydrofolate + L-Serine (R00945, EC 2.1.2.1). Catalysed by glycine hydroxymethyltransferase: AES38_12170.
- Acetate => Acetyl-CoA. ATP + Acetate + CoA <=> AMP + Diphosphate + Acetyl-CoA (R00235, EC 6.2.1.1). Catalysed by acetyl-CoA synthetase: AES38_04160, AES38_08665, AES38_09410.
- 10-Formyltetrahydrofolate => 5,10-Methenyltetrahydrofolate. 5,10-Methenyltetrahydrofolate + H2O <=> 10-Formyltetrahydrofolate + H+ (R01655, EC 3.5.4.9). Catalysed by methylenetetrahydrofolate dehydrogenase (NADP+) / methenyltetrahydrofolate cyclohydrolase: AES38_12165.
- 5,10-Methenyltetrahydrofolate => 5,10-Methylenetetrahydrofolate. 5,10-Methylenetetrahydrofolate + NADP+ <=> 5,10-Methenyltetrahydrofolate + NADPH (R01220, EC 1.5.1.5). Catalysed by methylenetetrahydrofolate dehydrogenase (NADP+) / methenyltetrahydrofolate cyclohydrolase: AES38_12165.
- Propanoyl-CoA => Propenoyl-CoA. Propanoyl-CoA + Oxygen <=> Propenoyl-CoA + Hydrogen peroxide (R12356, EC 1.3.3.6). Catalysed by acyl-CoA oxidase: AES38_03605.
- 3-Oxopropanoate => Acetyl-CoA. 3-Oxopropanoate + CoA + NAD+ <=> Acetyl-CoA + CO2 + NADH + H+ (R00705, EC 1.2.1.18, 1.2.1.27). Catalysed by malonate-semialdehyde dehydrogenase (acetylating) / methylmalonate-semialdehyde dehydrogenase: AES38_03385.
- 3-Oxopropanoate => Acetyl-CoA. 3-Oxopropanoate + CoA + NADP+ <=> Acetyl-CoA + CO2 + NADPH + H+ (R00706, EC 1.2.1.18). Catalysed by malonate-semialdehyde dehydrogenase (acetylating) / methylmalonate-semialdehyde dehydrogenase: AES38_03385.
- D-Ribose 5-phosphate <=> 5-Phospho-alpha-D-ribose 1-diphosphate. ATP + D-Ribose 5-phosphate <=> AMP + 5-Phospho-alpha-D-ribose 1-diphosphate (R01049, EC 2.7.6.1). Catalysed by ribose-phosphate pyrophosphokinase: AES38_11100.
- Pyruvate => Acetyl-CoA. Pyruvate + CoA + NAD+ <=> Acetyl-CoA + CO2 + NADH + H+ (R00209, EC 1.2.1.104). Catalysed by pyruvate dehydrogenase E1 component: AES38_07805; dihydrolipoyl dehydrogenase: AES38_07910; pyruvate dehydrogenase E2 component (dihydrolipoyllysine-residue acetyltransferase): AES38_07905.
- Butanoyl-CoA => Crotonoyl-CoA. Butanoyl-CoA + FAD <=> FADH2 + Crotonoyl-CoA (R01175, EC 1.3.3.6). Catalysed by acyl-CoA oxidase: AES38_03605.
- (S)-3-Hydroxybutanoyl-CoA <=> Acetoacetyl-CoA. (S)-3-Hydroxybutanoyl-CoA + NADP+ <=> Acetoacetyl-CoA + NADPH + H+ (R01976, EC 1.1.1.157). Catalysed by 3-hydroxybutyryl-CoA dehydrogenase: AES38_00590, AES38_03410.
- 2-Oxoglutarate => Succinyl-CoA. 2-Oxoglutarate + CoA + NAD+ <=> Succinyl-CoA + CO2 + NADH + H+ (R08549, EC 1.2.1.105). Catalysed by dihydrolipoyl dehydrogenase: AES38_07910; multifunctional 2-oxoglutarate metabolism enzyme: kgd.
- alpha-D-Glucose 6-phosphate <=> beta-D-Fructose 6-phosphate (R02740, EC 5.3.1.9). Catalysed by glucose-6-phosphate isomerase: AES38_08400.
- L-Serine => Ammonia + Pyruvate. L-Serine <=> Pyruvate + Ammonia (R00220, EC 4.3.1.17, 4.3.1.19). Catalysed by L-serine dehydratase: AES38_11650; threonine dehydratase: AES38_10940.
- D-Gluconic acid => 6-Phospho-D-gluconate. ATP + D-Gluconic acid <=> ADP + 6-Phospho-D-gluconate (R01737, EC 2.7.1.12). Catalysed by gluconokinase: AES38_14130.

Modules complete in this genome
- Serine biosynthesis, glycerate-3P => serine (M00020)
- Cysteine biosynthesis, serine => cysteine (M00021)
- Formaldehyde assimilation, ribulose monophosphate pathway (M00345)
- Citrate cycle, first carbon oxidation, oxaloacetate => 2-oxoglutarate (M00010)
- Citrate cycle, second carbon oxidation, 2-oxoglutarate => oxaloacetate (M00011)
- Glycolysis, core module involving three-carbon compounds (M00002)
- Pentose phosphate pathway (Pentose phosphate cycle) (M00004)
- PRPP biosynthesis, ribose-5P => PRPP (M00005)
- Pentose phosphate pathway, oxidative phase, glucose-6P => ribulose-5P (M00006)
- Glycolysis (Embden-Meyerhof pathway), glucose => pyruvate (M00001)
- Pentose phosphate pathway, non-oxidative phase, fructose-6P => ribose-5P (M00007)
- Citrate cycle (TCA cycle, Krebs cycle) (M00009)
- Glycine cleavage system (M00621)
- Phosphate acetyltransferase-acetate kinase pathway, acetyl-CoA => acetate (M00579)
- Pyruvate oxidation, pyruvate => acetyl-CoA (M00307)
- Methylcitrate cycle (M00982)
